One subsystem of Rm1021_BL225C (diCenzo-GC/S_meliloti_pSymA_swapping), a genome-scale metabolic model of an organism or community that the file does not name: 16 reactions and 26 genes.
The model file names no subsystems; reactions are grouped by the subsystem or pathway that their identifiers have in BiGG, VMH, KEGG or MetaCyc, so a group may be only a fragment of its pathway.

1. Hexosaminidase, EC 3.2.1.52
   H2O + Chitobiose → 2 N-Acetyl-D-glucosamine  (cytoplasm)
   Genes: Annotated_BL225C.CDS.12564 or False

2. ATP:N-acetyl-D-glucosamine 6-phosphotransferase, EC 2.7.1.59
   N-Acetyl-D-glucosamine + ATP ⇌ ADP + N-Acetyl-D-glucosamine 6-phosphate  (cytoplasm)
   Genes: smc02875 or smc02875

3. N-Acetyl-D-glucosamine-6-phosphate amidohydrolase, EC 3.5.1.25
   H2O + N-Acetyl-D-glucosamine 6-phosphate ⇌ Acetate + D-Glucosamine phosphate  (cytoplasm)
   Genes: smc02878 or (smc02878)

4. D-Glucosamine-6-phosphate ketol-isomerase(deaminating), EC 3.5.99.6
   H2O + D-Glucosamine phosphate → NH3 + D-fructose-6-phosphate  (cytoplasm)
   Genes: (Annotated_BL225C.CDS.12666 or smc02877) or ((smc02877))

5. ATP:D-glucosamine phosphotransferase, EC 2.7.1.1, 2.7.1.8
   ATP + GLUM ⇌ ADP + D-Glucosamine phosphate  (cytoplasm)
   Genes: smc02875 or smc02875

6. D-Glucosamine 1-phosphate 1,6-phosphomutase, EC 5.4.2.10
   D-Glucosamine1-phosphate ⇌ D-Glucosamine phosphate  (cytoplasm)
   Genes: (Annotated_BL225C.CDS.12721 or smc00637) or ((smc00637))

7. UDP-L-arabinose 4-epimerase, EC 5.1.3.5
   UDP-L-arabinose ⇌ UDP-xylose  (cytoplasm)
   Genes: Annotated_BL225C.CDS.12932 or False

8. N-Acetylneuraminate pyruvate-lyase, EC 2.7.1.59, 4.1.3.3, 4.2.1.66
   Neu5Ac ⇌ Pyruvate + N-Acetyl-D-mannosamine  (cytoplasm)
   Genes: Annotated_BL225C.CDS.13081 or False

9. ATP:N-acyl-D-mannosamine 6-phosphotransferase, EC 2.7.1.60
   ATP + N-Acetyl-D-mannosamine ⇌ ADP + N-Acetylmannosamine 6-phosphate  (cytoplasm)
   Genes: smc02880 or smc02880

10. CDPglucose 4,6-hydro-lyase, EC 4.2.1.45
   CDP-glucose → H2O + CDP-4-dehydro-6-deoxy-D-glucose  (cytoplasm)
   Genes: Annotated_BL225C.CDS.13687 or False

11. UDP-N-acetylmuramate:NADP+ oxidoreductase, EC 1.1.1.158, 1.3.1.98
   NADP + UDP-MurNAc ⇌ NADPH + H+ + UDP-N-acetylglucosamine enolpyruvate  (cytoplasm)
   Genes: smc01868 or (smc01868)

12. Acetyl-CoA:D-glucosamine-1-phosphate N-acetyltransferase, EC 2.3.1.157
   Acetyl-CoA + D-Glucosamine1-phosphate → CoA + H+ + N-Acetyl-D-glucosamine1-phosphate  (cytoplasm)
   Genes: (smc00232 and smc00232) or ((smc00232 and smc00232))

13. UTP:N-acetyl-alpha-D-glucosamine-1-phosphate uridylyltransferase, EC 2.7.7.23
   UTP + N-Acetyl-D-glucosamine1-phosphate ⇌ PPi + UDP-N-acetylglucosamine  (cytoplasm)
   Genes: (smc00232 and smc00232) or ((smc00232 and smc00232))

14. UDP-N-acetyl-D-glucosamine 4-epimerase, EC 5.1.3.2, 5.1.3.7
   UDP-N-acetylglucosamine ⇌ UDP-N-acetyl-D-galactosamine  (cytoplasm)
   Genes: (Annotated_BL225C.CDS.12333 or smc02252 or Annotated_BL225C.CDS.11360 or smc01324 or smc04145 or smc00430 or Annotated_BL225C.CDS.12932 or Annotated_BL225C.CDS.12740 or Annotated_BL225C.CDS.12656 or smc03963) or ((smc02252 or smc01324 or smc04145 or smc00430 or smc03963) or (Annotated_BL225C.CDS.10655))

15. Phosphoenolpyruvate:UDP-N-acetyl-D-glucosamine, EC 2.5.1.7
   Phosphoenolpyruvate + UDP-N-acetylglucosamine → H+ + Phosphate + UDP-N-acetylglucosamine enolpyruvate  (cytoplasm)
   Genes: smc02305 or (smc02305)

16. UDP-6-sulfo-6-deoxyglucose sulfohydrolase, EC 3.13.1.1
   UDP-glucose + Sulfite ⇌ H2O + UDP-6-sulfoquinovose  (cytoplasm)
   Genes: smc03961 or smc03961

Genes: Annotated_BL225C.CDS.12564, False, smc00232, Annotated_BL225C.CDS.12333, smc02252, Annotated_BL225C.CDS.11360, smc01324, smc04145, smc00430, Annotated_BL225C.CDS.12932, Annotated_BL225C.CDS.12740, Annotated_BL225C.CDS.12656, smc03963, Annotated_BL225C.CDS.10655, smc02305, Annotated_BL225C.CDS.12666, smc02877, smc02875, Annotated_BL225C.CDS.13081, smc02878, Annotated_BL225C.CDS.12721, smc00637, Annotated_BL225C.CDS.13687, smc02880, smc01868, smc03961

Subsystem: Amino sugar and nucleotide sugar metabolism